One subsystem of 39950.6 (emmamglass/ProbioticsAndWomensHealth), a genome-scale metabolic model of Dialister pneumosintes: 3 reactions and 5 genes.
The model file names no subsystems; reactions are grouped by the subsystem or pathway that their identifiers have in BiGG, VMH, KEGG or MetaCyc, so a group may be only a fragment of its pathway.
Identifiers like dpn:BCB69_02225 are KEGG genes, often of other species, which seem to stand in for this genome's matching genes.

reaction | equation | compartment | EC | gene rule | PMID
Transketolase, Putative | D-fructose-6-phosphate + Glyceraldehyde3-phosphate <-> D-Xylulose5-phosphate + D-Erythrose4-phosphate | cytosol | 2.2.1.1 | dpn:BCB69_02225 or dpn:BCB69_02230 | -
Sedoheptulose 1,7-Bisphosphate D-Glyceraldehyde-3-Phosphate-Lyase | Glycerone-phosphate + D-Erythrose4-phosphate <-> Sedoheptulose 1,7-bisphosphate | cytosol | 4.1.2.-, 4.1.2.13 | dpn:BCB69_03185 | -
3-phospho-D-glycerate carboxy-lyase (dimerizing) | H2O + CO2 + D-Ribulose 1,5-bisphosphate <-> 2 H+ + 2 3-Phosphoglycerate | cytosol | 4.1.1.39 | dpn:BCB69_04975 or plm:Plim_1373 | -

Genes: dpn:BCB69_03185, dpn:BCB69_02225, dpn:BCB69_02230, dpn:BCB69_04975, plm:Plim_1373

Subsystem: Carbon fixation in photosynthetic organisms